One subsystem of Path2Models BMID000000141718, a genome-scale metabolic model of Rhizobium meliloti (strain 1021): 3 reactions and 4 genes.
The model assigns no subsystems; reactions are grouped by the KEGG pathway of their KEGG reaction, so a group may be only a fragment of its pathway. Arrows are two-way because the pipeline did not curate directions.

- 3-methyl-2-oxobutanoate + L-glutamate <-> L-valine zwitterion + 2-oxoglutarate in the intracellular. L-Valine:2-oxoglutarate aminotransferase (EC 2.6.1.42, 2.6.1.6), encoded by SMc00042 or SMc02896 or MetaCyc_GJF6_229_MONOMER or MetaCyc_GJF6_994_MONOMER. KEGG R01214.
- 2-oxoglutarate + L-isoleucine zwitterion <-> (S)-3-methyl-2-oxovalerate + L-glutamate in the intracellular. L-Isoleucine:2-oxoglutarate aminotransferase (EC 2.6.1.42, 2.6.1.67), encoded by SMc00042 or SMc02896 or MetaCyc_GJF6_229_MONOMER or MetaCyc_GJF6_994_MONOMER. KEGG R02199.
- 4-methyl-2-oxopentanoate + L-glutamate <-> L-leucine zwitterion + 2-oxoglutarate in the intracellular. L-Leucine:2-oxoglutarate aminotransferase (EC 2.6.1.42, 2.6.1.6, 2.6.1.67), encoded by SMc00042 or SMc02896 or MetaCyc_GJF6_229_MONOMER or MetaCyc_GJF6_994_MONOMER. KEGG R01090.

Subsystem: Glucosinolate biosynthesis